Nucleotide sugar metabolism in Proteus penneri ATCC 35198
Subsystem of Proteus mirabilis ATCC 35198 (AlGepe/BioDataAnalysis), a genome-scale metabolic model of Proteus penneri ATCC 35198. It holds 3 reactions and 4 genes.

1. glucose-1-phosphate thymidylyltransferase (G1PTT), EC 2.7.7.24
   H+ + D-Glucose 1-phosphate + dTTP -> Diphosphate + dTDP-glucose(2-)  (cytosol)
   Genes: g.1703.peg.1445 or g.1703.peg.406

2. dTDPglucose 4,6-dehydratase (TDPGDH), EC 4.2.1.46
   dTDP-glucose(2-) -> H2O + dTDP-4-dehydro-6-deoxy-alpha-D-glucose(2-)  (cytosol)
   Genes: g.1703.peg.1401 or g.1703.peg.1502

3. dTDP-4-dehydrorhamnose 3,5-epimerase (TDPDRE), EC 5.1.3.13
   dTDP-4-dehydro-6-deoxy-alpha-D-glucose(2-) -> dTDP-4-dehydro-6-deoxy-L-mannose(2-)  (cytosol)
   Genes: unknown gene